Sulfur cycle - Pantoea alhagi
KEGG pathway palh01320
Organism: Pantoea alhagi (Prokaryotes > Bacteria > Enterobacteria > Pantoea)
Derived from the reference map by orthology, which does not show that the pathway is active here.
Class: Pathway map

Sulfur is one of the six most common chemical elements CHNOPS that constitute living organisms. This map shows a biogeochemical cycle of sulfur compounds and how different microorganisms are responsible for chemical transformations under different environments including atmospheric, hydrospheric and lithospheric environments. Details of chemical reactions and responsible enzymes are shown in map00920 for Sulfur metabolism. Here chemical transformations are represented by KEGG modules, including sulfur reduction from elemental sulfur to hydrogen sulfide by sulfur-reducing bacteria and archaea, sulfide oxidation from hydrogen sulfide to elemental sulfur by sulfur-oxidizing phototrophs, sulfur oxidataion from thiosulfate to sulfate by sulfur-oxidizing chemotrophs, dissimilatory sulfate reduction by sulfate-reducing bacteria and archaea, and assimilatory sulfate reduction by both prokaryotes and eukaryotes excluding animals.

Assimilatory sulfate reduction, sulfate => H2S (module M00176, complete in this genome)
Step 1: Sulfate => Adenylyl sulfate. ATP + Sulfate <=> Diphosphate + Adenylyl sulfate (R00529, EC 2.7.7.4). Catalysed by sulfate adenylyltransferase subunit 1: B1H58_11565; sulfate adenylyltransferase subunit 2: B1H58_11560.
Step 2: Adenylyl sulfate => 3'-Phosphoadenylyl sulfate. ATP + Adenylyl sulfate <=> ADP + 3'-Phosphoadenylyl sulfate (R00509, EC 2.7.1.25). Catalysed by adenylylsulfate kinase: B1H58_11570.
Step 3: 3'-Phosphoadenylyl sulfate => Sulfite. Thioredoxin + 3'-Phosphoadenylyl sulfate <=> Thioredoxin disulfide + Sulfite + Adenosine 3',5'-bisphosphate (R02021, EC 1.8.4.8). Catalysed by phosphoadenosine phosphosulfate reductase: B1H58_11540.
Step 4: Sulfite => Hydrogen sulfide. Hydrogen sulfide + 3 NADP+ + 3 H2O <=> Sulfite + 3 NADPH + 3 H+ (R00858, EC 1.8.1.2). Catalysed by sulfite reductase (NADPH) flavoprotein alpha-component: B1H58_11530; sulfite reductase (NADPH) hemoprotein beta-component: B1H58_11535.

Further reactions
Hydrogen sulfide => L-Cysteine. O-Acetyl-L-serine + Hydrogen sulfide <=> L-Cysteine + Acetate (R00897, EC 2.5.1.47). Catalysed by cysteine synthase: B1H58_01820, B1H58_13055.

Modules complete in this genome
Cysteine biosynthesis, serine => cysteine (M00021)
Assimilatory sulfate reduction, sulfate => H2S (M00176)
